One subsystem of SRR9275472.asm1 (Gibbons-Lab/2021_microbiome_course_data), a genome-scale metabolic model of an organism or community that the file does not name: 83 reactions and 45 genes.
The model file names no subsystems; reactions are grouped by the subsystem or pathway that their identifiers have in BiGG, VMH, KEGG or MetaCyc, so a group may be only a fragment of its pathway.

1. Adenine deaminase, EC 3.5.4.2
   Adenine + H2O + H+ => Hypoxanthine + Ammonium  (cytosol)
   Genes: k141_50_104

2. Hypoxanthine phosphoribosyltransferase (Hypoxanthine), EC 2.4.2.8
   Hypoxanthine + 5-Phospho-alpha-D-ribose 1-diphosphate => IMP + Diphosphate  (cytosol)
   Genes: k141_37_90

3. Purine-nucleoside phosphorylase (Deoxyinosine), EC 2.4.2.1, 2.4.2.4
   Deoxyinosine + Phosphate <=> 2-Deoxy-D-ribose 1-phosphate + Hypoxanthine  (cytosol)

4. Thymidine phosphorylase, EC 2.4.2.2, 2.4.2.4
   Phosphate + Thymidine <=> 2-Deoxy-D-ribose 1-phosphate + Thymine  (cytosol)

5. Adenylate kinase, EC 2.7.4.3
   AMP + ATP <=> 2 ADP  (cytosol)
   Genes: k141_75_27

6. Adentylate kinase (GTP), EC 2.7.4.10, 2.7.4.4
   AMP + GTP <=> ADP + GDP  (cytosol)
   Genes: k141_75_27

7. Adenylate cyclase, EC 4.6.1.1
   ATP => CAMP + Diphosphate  (cytosol)
   Genes: k141_74_67

8. 3',5'-cyclic-nucleotide phosphodiesterase, EC 3.1.4.17, 3.1.4.53
   CAMP + H2O => AMP + H+  (cytosol)

9. Adenosine kinase, EC 2.7.1.20, 2.7.1.74
   Adenosine + ATP => ADP + AMP + H+  (cytosol)
   Genes: k141_75_27

10. ADPribose diphosphatase, EC 3.6.1.13
   ADPribose + H2O => AMP + 2 H+ + Alpha-D-Ribose 5-phosphate  (cytosol)
   Genes: k141_69_186 or k141_69_190

11. Adenine phosphoribosyltransferase, EC 2.4.2.7, 2.4.2.8
   Adenine + 5-Phospho-alpha-D-ribose 1-diphosphate => AMP + Diphosphate  (cytosol)
   Genes: k141_33_13 or k141_37_90

12. Ap4A synthetase, EC 2.7.7
   2 ATP + H+ => P1,P4-Bis(5'-adenosyl) tetraphosphate + Diphosphate  (cytosol)
   Genes: k141_37_119

13. Ap4A hydrolase, EC 3.6.1.41
   P1,P4-Bis(5'-adenosyl) tetraphosphate + H2O => 2 ADP + 2 H+  (cytosol)

14. ATP amine hydrolysis (spontaneous), EC 3.5.4.17, 3.5.4.18
   ATP + H2O + H+ => ITP + Ammonium  (cytosol)
   Genes: none (spontaneous)

15. Adentylate kinase (ITP)
   AMP + ITP <=> ADP + IDP  (cytosol)
   Genes: k141_75_27

16. Nucleoside triphosphate pyrophosphorylase (itp), EC 3.6.1.-, 3.6.1.8, 3.6.1.9
   H2O + ITP => H+ + IMP + Diphosphate  (cytosol)
   Genes: k141_61_52 or k141_9_36

17. Cytosine deaminase, EC 3.5.4.1
   Cytosine + H2O + H+ => Ammonium + Uracil  (cytosol)
   Genes: k141_62_73 or k141_8_25

18. Dihydrouracil dehydrogenase (NAD), EC 1.3.1.1
   5,6-dihydrouracil + NAD+ <=> H+ + NADH + Uracil  (cytosol)
   Genes: k141_83_75

19. Pyrimidine-nucleoside phosphorylase (uracil), EC 2.4.2.2, 2.4.2.3
   Phosphate + Uridine <=> Alpha-D-Ribose 1-phosphate + Uracil  (cytosol)

20. Purine-nucleoside phosphorylase (Xanthosine), EC 2.4.2.-, 2.4.2.1
   Phosphate + Xanthosine <=> Alpha-D-Ribose 1-phosphate + Xanthine  (cytosol)

21. Xanthine phosphoribosyltransferase, EC 2.4.2.22, 2.4.2.8
   5-Phospho-alpha-D-ribose 1-diphosphate + Xanthine => Diphosphate + Xanthosine 5'-phosphate  (cytosol)
   Genes: k141_11_12 or k141_37_90

22. Uracil phosphoribosyltransferase, EC 2.4.2.9
   5-Phospho-alpha-D-ribose 1-diphosphate + Uracil => Diphosphate + UMP  (cytosol)
   Genes: k141_5_11

23. UMP kinase, EC 2.7.4.14, 2.7.4.22, 2.7.4.4
   ATP + UMP <=> ADP + UDP  (cytosol)
   Genes: k141_33_5 or k141_70_21 or (k141_33_5 and k141_70_21)

24. Cytidylate kinase (CMP), EC 2.7.4.14, 2.7.4.25
   ATP + CMP <=> ADP + CDP  (cytosol)
   Genes: k141_33_5

25. Nucleoside-diphosphate kinase (ATP:CDP), EC 2.7.4.6
   ATP + CDP <=> ADP + CTP  (cytosol)
   Genes: k141_75_27

26. Nucleoside-triphosphatase (CTP), EC 3.6.1.15, 3.6.1.5
   CTP + H2O => CDP + H+ + Phosphate  (cytosol)
   Genes: k141_9_37

27. Pyruvate kinase(4), EC 2.7.1.40
   CDP + H+ + Phosphoenolpyruvate => CTP + Pyruvate  (cytosol)
   Genes: k141_69_185

28. Nucleoside triphosphate pyrophosphorylase (ctp), EC 3.6.1.65, 3.6.1.8, 3.6.1.9
   CTP + H2O => CMP + H+ + Diphosphate  (cytosol)
   Genes: k141_49_85 or k141_50_99

29. Ribonucleoside triphosphate reductase  CTP, EC 1.17.4.2
   CTP + Reduced thioredoxin => DCTP + H2O + Oxidized thioredoxin  (cytosol)
   Genes: k141_28_4 or k141_37_12 or (k141_37_11 and k141_37_12)

30. DCTP deaminase, EC 3.5.4.13
   DCTP + H2O + H+ => DUTP + Ammonium  (cytosol)
   Genes: k141_8_20

31. DUTP diphosphatase, EC 3.6.1.-, 3.6.1.23, 3.6.1.9
   DUTP + H2O => DUMP + H+ + Diphosphate  (cytosol)
   Genes: k141_110_15 or k141_61_52 or k141_9_36

32. Thymidylate synthase, EC 2.1.1.45
   DUMP + 5,10-Methylenetetrahydrofolate => 7,8-Dihydrofolate + DTMP  (cytosol)
   Genes: k141_37_107

33. DTMP kinase, EC 2.7.4.12, 2.7.4.13, 2.7.4.9
   ATP + DTMP <=> ADP + DTDP  (cytosol)
   Genes: k141_83_15

34. Nucleoside-diphosphate kinase (ATP:dTDP), EC 2.7.4.6
   ATP + DTDP <=> ADP + DTTP  (cytosol)
   Genes: k141_75_27

35. Uridylate kinase (dUMP), EC 2.7.4.13, 2.7.4.4, 2.7.4.9
   ATP + DUMP <=> ADP + DUDP  (cytosol)
   Genes: k141_33_5 or k141_70_21 or k141_83_15

36. Nucleoside-diphosphate kinase (ATP:dUDP), EC 2.7.4.6
   ATP + DUDP <=> ADP + DUTP  (cytosol)
   Genes: k141_75_27

37. Nucleoside-diphosphate kinase (ATP:dCDP), EC 2.7.4.6
   ATP + DCDP <=> ADP + DCTP  (cytosol)
   Genes: k141_75_27

38. Nucleoside triphosphate pyrophosphorylase (dctp), EC 3.6.1.12, 3.6.1.65, 3.6.1.9
   DCTP + H2O => DCMP + H+ + Diphosphate  (cytosol)
   Genes: k141_49_85 or k141_50_99

39. Cytidylate kinase (dCMP), EC 2.7.4.13, 2.7.4.14, 2.7.4.25
   ATP + DCMP <=> ADP + DCDP  (cytosol)
   Genes: k141_33_5

40. Ribonucleoside-triphosphate reductase (CTP) (flavodoxin)
   CTP + Flavodoxin (reduced) - obsolete => DCTP + Flavodoxin (oxidized) - obsolete + H2O  (cytosol)
   Genes: k141_37_12 or (k141_37_11 and k141_37_12)

41. Ribonucleoside-diphosphate reductase (CDP), EC 1.17.4.1
   CDP + Reduced thioredoxin => DCDP + H2O + Oxidized thioredoxin  (cytosol)
   Genes: k141_28_4 or k141_8_9 or (k141_8_11 and k141_8_9) or (k141_8_11 and k141_8_8 and k141_8_9)

42. Ribonucleoside-diphosphate reductase (CDP) (glutaredoxin)
   CDP + Glutaredoxin (reduced) => DCDP + Glutaredoxin (oxidized) + H2O  (cytosol)
   Genes: k141_8_11 and k141_8_9

43. Deoxyadenylate kinase, EC 2.7.4.11, 2.7.4.13, 2.7.4.3
   ATP + DAMP <=> ADP + DADP  (cytosol)
   Genes: k141_75_27

44. Nucleoside-diphosphate kinase (ATP:dADP), EC 2.7.4.6
   ATP + DADP <=> ADP + DATP  (cytosol)
   Genes: k141_75_27

45. DATP amine hydrolysis (spontaneous)
   DATP + H2O + H+ => DITP(4-) + Ammonium  (cytosol)
   Genes: none (spontaneous)

46. Nucleoside triphosphate pyrophosphorylase (ditp), EC 3.6.1.-, 3.6.1.66
   DITP(4-) + H2O => DIMP C10H12N4O7P + H+ + Diphosphate  (cytosol)
   Genes: k141_61_52 or k141_9_36

47. 5'-nucleotidase (dIMP)
   DIMP C10H12N4O7P + H2O => Deoxyinosine + Phosphate  (cytosol)

48. Diguanylate cyclase
   2 GTP => Cyclic diguanosine monophosphate + 2 Diphosphate  (cytosol)
   Genes: k141_58_33 or k141_58_34 or k141_62_91 or k141_62_97

49. GTP diphosphohydrolase, EC 3.6.1.5
   GTP + 2 H2O => GMP + 2 H+ + 2 Phosphate  (cytosol)
   Genes: k141_110_14

50. Guanylate kinase (GMP:ATP), EC 2.7.4.8
   ATP + GMP <=> ADP + GDP  (cytosol)
   Genes: k141_42_28

51. GTP amine hydrolysis (spontaneous)
   GTP + H2O + H+ => Ammonium + XTP  (cytosol)
   Genes: none (spontaneous)

52. Nucleoside triphosphate pyrophosphorylase (xtp), EC 3.6.1.-, 3.6.1.66
   H2O + XTP => H+ + Diphosphate + Xanthosine 5'-phosphate  (cytosol)
   Genes: k141_61_52 or k141_9_36

53. Guanine deaminase, EC 3.5.4.3
   Guanine + H2O + H+ => Ammonium + Xanthine  (cytosol)
   Genes: k141_8_25

54. Guanine phosphoribosyltransferase, EC 2.4.2.22, 2.4.2.7, 2.4.2.8
   Guanine + 5-Phospho-alpha-D-ribose 1-diphosphate => GMP + Diphosphate  (cytosol)
   Genes: k141_33_13 or k141_37_90

55. Inosine hydrolase, EC 3.2.2.1, 3.2.2.2, 3.2.2.8
   H2O + Inosine => Hypoxanthine + D-Ribose  (cytosol)
   Genes: k141_58_25 or k141_62_18

56. Linear diguanylate phosphodiesterase
   5-Phosphoguanylyl(3->5)guanosine + H2O => 2 GMP + H+  (cytosol)

57. Nucleoside-diphosphate kinase (ATP:GDP), EC 2.7.4.6
   ATP + GDP <=> ADP + GTP  (cytosol)
   Genes: k141_75_27

58. Nucleoside-diphosphate kinase (ATP:UDP), EC 2.7.4.6
   ATP + UDP <=> ADP + UTP  (cytosol)
   Genes: k141_75_27

59. Nucleoside triphosphate pyrophosphorylase (utp), EC 3.6.1.8, 3.6.1.9
   H2O + UTP => H+ + Diphosphate + UMP  (cytosol)
   Genes: k141_61_52 or k141_9_36

60. Ribonucleoside triphosphate reductase  UTP, EC 1.17.4.2
   Reduced thioredoxin + UTP => DUTP + H2O + Oxidized thioredoxin  (cytosol)
   Genes: k141_28_4 or k141_37_12 or (k141_37_11 and k141_37_12)

61. Ribonucleoside-triphosphate reductase (UTP) (flavodoxin)
   Flavodoxin (reduced) - obsolete + UTP => DUTP + Flavodoxin (oxidized) - obsolete + H2O  (cytosol)
   Genes: k141_37_12 or (k141_37_11 and k141_37_12)

62. Nicotinate-nucleotide adenylyltransferase, EC 2.7.7.1, 2.7.7.18
   ATP + H+ + Nicotinate D-ribonucleotide <=> Deamino-NAD+ + Diphosphate  (cytosol)
   Genes: k141_69_142

63. Nucleoside-triphosphatase (GTP), EC 3.6.1.15, 3.6.1.5, 3.6.5.1, 3.6.5.2, 3.6.5.3, 3.6.5.4, 3.6.5.5, 3.6.5.6
   GTP + H2O => GDP + H+ + Phosphate  (cytosol)
   Genes: k141_20_24 or k141_69_79 or k141_75_13 or (k141_69_79 and k141_69_80)

64. Nucleoside triphosphate pyrophosphorylase (gtp), EC 3.6.1.-, 3.6.1.8, 3.6.1.9
   GTP + H2O => GMP + H+ + Diphosphate  (cytosol)
   Genes: k141_49_85 or k141_61_52 or k141_8_9 or k141_9_36

65. Nucleoside triphosphate tripolyhydrolase
   GTP + H2O => Guanosine + Inorganic triphosphate  (cytosol)
   Genes: k141_69_27

66. Pyruvate kinase(2), EC 2.7.1.40
   H+ + Phosphoenolpyruvate + UDP => Pyruvate + UTP  (cytosol)
   Genes: k141_69_185

67. Pyruvate kinase(3), EC 2.7.1.40
   GDP + H+ + Phosphoenolpyruvate => GTP + Pyruvate  (cytosol)
   Genes: k141_69_185

68. Ribonucleoside-diphosphate reductase (ADP), EC 1.17.4.1
   ADP + Reduced thioredoxin => DADP + H2O + Oxidized thioredoxin  (cytosol)
   Genes: k141_28_4 or k141_8_9 or (k141_8_11 and k141_8_9) or (k141_8_11 and k141_8_8 and k141_8_9)

69. Ribonucleoside-diphosphate reductase (ADP) (glutaredoxin)
   ADP + Glutaredoxin (reduced) => DADP + Glutaredoxin (oxidized) + H2O  (cytosol)
   Genes: k141_8_11 and k141_8_9

70. Ribonucleoside-diphosphate reductase (GDP), EC 1.17.4.1
   GDP + Reduced thioredoxin => DGDP + H2O + Oxidized thioredoxin  (cytosol)
   Genes: k141_28_4 or k141_8_9 or (k141_8_11 and k141_8_9) or (k141_8_11 and k141_8_8 and k141_8_9)

71. Deoxyguanylate kinase (dGMP:ATP), EC 2.7.4.12, 2.7.4.13, 2.7.4.8
   ATP + DGMP <=> ADP + DGDP  (cytosol)
   Genes: k141_42_28

72. Nucleoside-diphosphate kinase (ATP:dGDP), EC 2.7.4.6
   ATP + DGDP <=> ADP + DGTP  (cytosol)
   Genes: k141_75_27

73. Nucleoside triphosphate pyrophosphorylase (dgtp), EC 3.6.1.-, 3.6.1.19, 3.6.1.9
   DGTP + H2O => DGMP + H+ + Diphosphate  (cytosol)
   Genes: k141_49_85 or k141_61_52 or k141_9_36

74. Nucleoside triphosphate tripolyhydrolase, EC 3.1.5.1
   DGTP + H2O => Deoxyguanosine + Inorganic triphosphate  (cytosol)
   Genes: k141_69_27

75. Ribonucleoside-diphosphate reductase (GDP) (glutaredoxin)
   GDP + Glutaredoxin (reduced) => DGDP + Glutaredoxin (oxidized) + H2O  (cytosol)
   Genes: k141_8_11 and k141_8_9

76. Ribonucleoside-diphosphate reductase (UDP), EC 1.17.4.1
   Reduced thioredoxin + UDP => DUDP + H2O + Oxidized thioredoxin  (cytosol)
   Genes: k141_28_4 or k141_8_9 or (k141_8_11 and k141_8_9) or (k141_8_11 and k141_8_8 and k141_8_9)

77. Ribonucleoside-diphosphate reductase (UDP) (glutaredoxin)
   Glutaredoxin (reduced) + UDP => DUDP + Glutaredoxin (oxidized) + H2O  (cytosol)
   Genes: k141_8_11 and k141_8_9

78. Ribonucleoside triphosphate reductase  ATP, EC 1.17.4.2
   ATP + Reduced thioredoxin => DATP + H2O + Oxidized thioredoxin  (cytosol)
   Genes: k141_28_4 or k141_37_12 or (k141_37_11 and k141_37_12)

79. Ribonucleoside-triphosphate reductase (ATP) (flavodoxin)
   ATP + Flavodoxin (reduced) - obsolete => DATP + Flavodoxin (oxidized) - obsolete + H2O  (cytosol)
   Genes: k141_37_12 or (k141_37_11 and k141_37_12)

80. Ribonucleoside triphosphate reductase  GTP, EC 1.17.4.2
   GTP + Reduced thioredoxin => DGTP + H2O + Oxidized thioredoxin  (cytosol)
   Genes: k141_28_4 or k141_37_12 or (k141_37_11 and k141_37_12)

81. Ribonucleoside-triphosphate reductase (GTP) (flavodoxin)
   Flavodoxin (reduced) - obsolete + GTP => DGTP + Flavodoxin (oxidized) - obsolete + H2O  (cytosol)
   Genes: k141_37_12 or (k141_37_11 and k141_37_12)

82. Thymidine kinase (ATP:thymidine), EC 2.7.1.145, 2.7.1.21
   ATP + Thymidine => ADP + DTMP + H+  (cytosol)
   Genes: k141_83_15

83. Xanthosine hydrolase, EC 3.2.2.1
   H2O + Xanthosine => D-Ribose + Xanthine  (cytosol)
   Genes: k141_62_18

Subsystem: Nucleotide Salvage Pathway